# Folate biosynthesis - Pectobacterium parmentieri SCC3193
KEGG pathway pec00790
Organism: Pectobacterium parmentieri SCC3193 (Prokaryotes > Bacteria > Enterobacteria > Pectobacterium)
Projected from a reference pathway through KEGG orthologs, so not all of it need apply to this organism.
Class: Metabolism > Metabolism of cofactors and vitamins

Tetrahydrofolate biosynthesis, GTP => THF (module M00126, complete in this genome)
Step 1: GTP => Formamidopyrimidine nucleoside triphosphate. GTP + H2O <=> Formamidopyrimidine nucleoside triphosphate (R00428, EC 3.5.4.16). Catalysed by GTP cyclohydrolase IA: W5S_1887.
Step 2: Formamidopyrimidine nucleoside triphosphate => 2,5-Diaminopyrimidine nucleoside triphosphate. Formamidopyrimidine nucleoside triphosphate + H2O <=> 2,5-Diaminopyrimidine nucleoside triphosphate + Formate (R05046, EC 3.5.4.16). Catalysed by GTP cyclohydrolase IA: W5S_1887.
Step 3: 2,5-Diaminopyrimidine nucleoside triphosphate <=> 2,5-Diamino-6-(5'-triphosphoryl-3',4'-trihydroxy-2'-oxopentyl)-amino-4-oxopyrimidine (R05048, EC 3.5.4.16). Catalysed by GTP cyclohydrolase IA: W5S_1887.
Step 4: 2,5-Diamino-6-(5'-triphosphoryl-3',4'-trihydroxy-2'-oxopentyl)-amino-4-oxopyrimidine => 7,8-Dihydroneopterin 3'-triphosphate. 7,8-Dihydroneopterin 3'-triphosphate + H2O <=> 2,5-Diamino-6-(5'-triphosphoryl-3',4'-trihydroxy-2'-oxopentyl)-amino-4-oxopyrimidine (R04639, EC 3.5.4.16). Catalysed by GTP cyclohydrolase IA: W5S_1887.
Step 5: 7,8-Dihydroneopterin 3'-triphosphate => Dihydroneopterin phosphate. 7,8-Dihydroneopterin 3'-triphosphate + H2O <=> Dihydroneopterin phosphate + Diphosphate (R04638, EC 3.6.1.67). Catalysed by dihydroneopterin triphosphate diphosphatase: W5S_2045.
Step 6: Dihydroneopterin phosphate => 7,8-Dihydroneopterin. Reaction R04621. No gene is listed for this step.
* Alternative to steps 5-6: 7,8-Dihydroneopterin 3'-triphosphate => 7,8-Dihydroneopterin. 7,8-Dihydroneopterin 3'-triphosphate + 3 H2O <=> 7,8-Dihydroneopterin + 3 Orthophosphate (R04620, EC 3.1.3.1). Catalysed by alkaline phosphatase: W5S_4273.
Step 7: 7,8-Dihydroneopterin => 6-(Hydroxymethyl)-7,8-dihydropterin. 7,8-Dihydroneopterin <=> Glycolaldehyde + 6-(Hydroxymethyl)-7,8-dihydropterin (R03504, EC 4.1.2.25). Catalysed by 7,8-dihydroneopterin aldolase/epimerase/oxygenase: W5S_3706.
Step 8: 6-(Hydroxymethyl)-7,8-dihydropterin => 6-Hydroxymethyl-7,8-dihydropterin diphosphate. ATP + 6-(Hydroxymethyl)-7,8-dihydropterin <=> AMP + 6-Hydroxymethyl-7,8-dihydropterin diphosphate (R03503, EC 2.7.6.3). Catalysed by 2-amino-4-hydroxy-6-hydroxymethyldihydropteridine diphosphokinase: W5S_1065.
Step 9: From the product of step 7: 6-(Hydroxymethyl)-7,8-dihydropterin => Dihydropteroate. 6-(Hydroxymethyl)-7,8-dihydropterin + 4-Aminobenzoate <=> Dihydropteroate + H2O (R03066, EC 2.5.1.15). Catalysed by dihydropteroate synthase: W5S_0703.
Step 10: From the product of step 8: 6-Hydroxymethyl-7,8-dihydropterin diphosphate => Dihydropteroate. 6-Hydroxymethyl-7,8-dihydropterin diphosphate + 4-Aminobenzoate <=> Diphosphate + Dihydropteroate (R03067, EC 2.5.1.15). Catalysed by dihydropteroate synthase: W5S_0703.
Step 11: Dihydropteroate => Dihydrofolate. ATP + Dihydropteroate + L-Glutamate <=> ADP + Orthophosphate + Dihydrofolate (R02237, EC 6.3.2.12, 6.3.2.17). Catalysed by dihydrofolate synthase / folylpolyglutamate synthase: W5S_1352.
Step 12: Dihydrofolate <=> Tetrahydrofolate. Tetrahydrofolate + NAD+ <=> Dihydrofolate + NADH + H+ (R00936, EC 1.5.1.3). Catalysed by dihydrofolate reductase: W5S_3985; dihydromonapterin reductase / dihydrofolate reductase: W5S_2552. Alternatively: Tetrahydrofolate + NADP+ <=> Dihydrofolate + NADPH + H+ (R00939, EC 1.5.1.3). Catalysed by dihydrofolate reductase: W5S_3985; dihydromonapterin reductase / dihydrofolate reductase: W5S_2552.

PreQ1 biosynthesis, GTP => 7-Aminomethyl-7-deazaguanine (module M00988, complete in this genome)
Step 1: GTP => Formamidopyrimidine nucleoside triphosphate. Reaction R00428 (W5S_1887), as in step 1 of module M00126.
Step 2: Formamidopyrimidine nucleoside triphosphate => 2,5-Diaminopyrimidine nucleoside triphosphate. Reaction R05046 (W5S_1887), as in step 2 of module M00126.
Step 3: 2,5-Diaminopyrimidine nucleoside triphosphate => 2,5-Diamino-6-(5'-triphosphoryl-3',4'-trihydroxy-2'-oxopentyl)-amino-4-oxopyrimidine. Reaction R05048 (W5S_1887), as in step 3 of module M00126.
Step 4: 2,5-Diamino-6-(5'-triphosphoryl-3',4'-trihydroxy-2'-oxopentyl)-amino-4-oxopyrimidine => 7,8-Dihydroneopterin 3'-triphosphate. Reaction R04639 (W5S_1887), as in step 4 of module M00126.
Step 5: 7,8-Dihydroneopterin 3'-triphosphate => 6-Carboxy-5,6,7,8-tetrahydropterin. 7,8-Dihydroneopterin 3'-triphosphate + H2O <=> 6-Carboxy-5,6,7,8-tetrahydropterin + Acetaldehyde + Triphosphate (R09959, EC 4.1.2.50). Catalysed by 6-pyruvoyltetrahydropterin/6-carboxytetrahydropterin synthase: W5S_3671.
Step 6: 6-Carboxy-5,6,7,8-tetrahydropterin => 7-Carboxy-7-carbaguanine. 6-Carboxy-5,6,7,8-tetrahydropterin <=> 7-Carboxy-7-carbaguanine + Ammonia (R10002, EC 4.3.99.3). Catalysed by 7-carboxy-7-deazaguanine synthase: W5S_3672.
Step 7: 7-Carboxy-7-carbaguanine => 7-Cyano-7-carbaguanine. 2 ATP + Ammonia + 7-Carboxy-7-carbaguanine <=> 2 AMP + 2 Diphosphate + 7-Cyano-7-carbaguanine (R09978, EC 6.3.4.20). Catalysed by 7-cyano-7-deazaguanine synthase: W5S_3254.
Step 8: 7-Cyano-7-carbaguanine => 7-Aminomethyl-7-carbaguanine. 7-Aminomethyl-7-carbaguanine + 2 NADP+ <=> 7-Cyano-7-carbaguanine + 2 NADPH + 2 H+ (R07605, EC 1.7.1.13). Catalysed by 7-cyano-7-deazaguanine reductase: W5S_3371.

Molybdenum cofactor biosynthesis, GTP => molybdenum cofactor (module M00880, complete in this genome)
Step 1: GTP => (8S)-3',8-Cyclo-7,8-dihydroguanosine 5'-triphosphate. GTP + S-Adenosyl-L-methionine + Reduced acceptor <=> (8S)-3',8-Cyclo-7,8-dihydroguanosine 5'-triphosphate + 5'-Deoxyadenosine + L-Methionine + Acceptor (R09394, EC 4.1.99.22). Catalysed by GTP 3',8-cyclase: W5S_2937.
Step 2: (8S)-3',8-Cyclo-7,8-dihydroguanosine 5'-triphosphate => Precursor Z. (8S)-3',8-Cyclo-7,8-dihydroguanosine 5'-triphosphate + H2O <=> Precursor Z + Diphosphate (R11372, EC 4.6.1.17). Catalysed by cyclic pyranopterin monophosphate synthase: W5S_2935.
Step 3: Precursor Z => Molybdopterin. Precursor Z + 2 Thiocarboxy-[sulfur-carrier protein] <=> Molybdopterin + 2 Sulfur-carrier protein (R09395, EC 2.8.1.12). Catalysed by molybdopterin synthase catalytic subunit: W5S_2933.
Step 4: Molybdopterin => Adenylated molybdopterin. ATP + Molybdopterin <=> Diphosphate + Adenylated molybdopterin (R09726, EC 2.7.7.75). Catalysed by molybdopterin adenylyltransferase: W5S_2936; molybdopterin adenylyltransferase: W5S_4004.
Step 5: Adenylated molybdopterin => Molybdoenzyme molybdenum cofactor. Adenylated molybdopterin + Molybdate <=> Molybdoenzyme molybdenum cofactor + AMP + H2O (R09735, EC 2.10.1.1). Catalysed by molybdopterin molybdotransferase: W5S_2960.

Further reactions
* GTP => 2,5-Diamino-6-(5-phospho-D-ribosylamino)pyrimidin-4(3H)-one. GTP + 4 H2O <=> Formate + 2,5-Diamino-6-(5-phospho-D-ribosylamino)pyrimidin-4(3H)-one + 2 Orthophosphate (R00425, EC 3.5.4.25). Catalysed by GTP cyclohydrolase II: W5S_2624.
* 7,8-Dihydroneopterin 3'-triphosphate => 6-Pyruvoyltetrahydropterin. 7,8-Dihydroneopterin 3'-triphosphate <=> 6-Pyruvoyltetrahydropterin + Triphosphate (R04286, EC 4.2.3.12). Catalysed by 6-pyruvoyltetrahydropterin/6-carboxytetrahydropterin synthase: W5S_3671.
* 7,8-Dihydroneopterin 3'-triphosphate <=> 7,8-Dihydromonapterin 3'-triphosphate (R11082, EC 5.1.99.7). Catalysed by D-erythro-7,8-dihydroneopterin triphosphate epimerase: W5S_1362.
* 7,8-Dihydroneopterin => 7,8-Dihydroxanthopterin. 7,8-Dihydroneopterin + Oxygen <=> 7,8-Dihydroxanthopterin + Formate + Glycolaldehyde (R11037, EC 1.13.11.81). Catalysed by 7,8-dihydroneopterin aldolase/epimerase/oxygenase: W5S_3706.
* 7,8-Dihydroneopterin <=> 7,8-Dihydromonapterin (R11073, EC 5.1.99.8). Catalysed by 7,8-dihydroneopterin aldolase/epimerase/oxygenase: W5S_3706.
* 7,8-Dihydromonapterin => 5,6,7,8-Tetrahydromonapterin. 5,6,7,8-Tetrahydromonapterin + NADP+ <=> 7,8-Dihydromonapterin + NADPH + H+ (R11019, EC 1.5.1.50). Catalysed by dihydromonapterin reductase / dihydrofolate reductase: W5S_2552.
* Dihydrofolate <=> Folate. Dihydrofolate + NAD+ <=> Folate + NADH + H+ (R02235, EC 1.5.1.3). Catalysed by dihydrofolate reductase: W5S_3985.
* Folate => Tetrahydrofolate. Tetrahydrofolate + 2 NAD+ <=> Folate + 2 NADH + 2 H+ (R00937, EC 1.5.1.3). Catalysed by dihydrofolate reductase: W5S_3985.
* Tetrahydrofolate <=> THF-L-glutamate. ATP + Tetrahydrofolate + L-Glutamate <=> ADP + Orthophosphate + THF-L-glutamate (R00942, EC 6.3.2.17). Catalysed by dihydrofolate synthase / folylpolyglutamate synthase: W5S_1352.
* Folate => Tetrahydrofolate. Tetrahydrofolate + 2 NADP+ <=> Folate + 2 NADPH + 2 H+ (R00940, EC 1.5.1.3). Catalysed by dihydrofolate reductase: W5S_3985.
* Dihydrofolate <=> Folate. Dihydrofolate + NADP+ <=> Folate + NADPH + H+ (R02236, EC 1.5.1.3). Catalysed by dihydrofolate reductase: W5S_3985.
* 7,8-Dihydrobiopterin => Tetrahydrobiopterin. Tetrahydrobiopterin + NADP+ <=> 7,8-Dihydrobiopterin + NADPH + H+ (R11765, EC 1.5.1.3). Catalysed by dihydrofolate reductase: W5S_3985.
* Molybdoenzyme molybdenum cofactor => Guanylyl molybdenum cofactor. Molybdoenzyme molybdenum cofactor + GTP <=> Guanylyl molybdenum cofactor + Diphosphate (R11581, EC 2.7.7.77). Catalysed by molybdenum cofactor guanylyltransferase: W5S_4703.
* Chorismate => 4-Amino-4-deoxychorismate. Chorismate + L-Glutamine <=> 4-Amino-4-deoxychorismate + L-Glutamate (R01716, EC 2.6.1.85). Catalysed by para-aminobenzoate synthetase component II: W5S_4191; para-aminobenzoate synthetase component I: W5S_2166.
* 4-Amino-4-deoxychorismate => 4-Aminobenzoate. 4-Amino-4-deoxychorismate <=> 4-Aminobenzoate + Pyruvate (R05553, EC 4.1.3.38). Catalysed by 4-amino-4-deoxychorismate lyase: W5S_2784.
* THF-polyglutamate <=> THF-polyglutamate. ATP + THF-polyglutamate(n) + L-Glutamate <=> ADP + Orthophosphate + THF-polyglutamate(n+1) (R04241, EC 6.3.2.17). Catalysed by dihydrofolate synthase / folylpolyglutamate synthase: W5S_1352.

Modules complete in this genome
* Tetrahydrofolate biosynthesis, GTP => THF (M00126)
* Molybdenum cofactor biosynthesis, GTP => molybdenum cofactor (M00880)
* PreQ1 biosynthesis, GTP => 7-Aminomethyl-7-deazaguanine (M00988)
